iCY1106 (Fxe/biomodels): Metabolism of Other Amino Acids:Glutathione metabolism
Organism: an organism or community that the file does not name
8 reactions and 11 genes.

- adenosine 5'-triphosphate + 2 H2O + 5-oxo-l-proline -> adenosine 5'-diphosphate + orthophosphate + l-glutamate in the cytoplasm. 5-oxoprolinase (ATP-hydrolysing) (EC 3.5.2.9), encoded by MA-184-467.
- adenosine 5'-triphosphate + l-glutamate + l-cysteine -> adenosine 5'-diphosphate + orthophosphate + gamma-l-glutamyl-l-cysteine in the cytoplasm. Glutamate-cysteine ligase (EC 6.3.2.2), encoded by MA-139-158.
- glycine + adenosine 5'-triphosphate + gamma-l-glutamyl-l-cysteine -> orthophosphate + adenosine 5'-diphosphate + glutathione in the extracellular. Glutathione synthase (EC 6.3.2.3), encoded by MA-334-160.
- glutathione + Organic halide -> Hydrogen halide + R-S-Glutathione in the extracellular. glutathione transferase (EC 2.5.1.18), encoded by MA-184-358.
- glutathione + Organic halide -> Hydrogen halide + R-S-Glutathione in the mitochondrion. glutathione transferase (EC 2.5.1.18), encoded by (MA-189-470) or (MA-190-4).
- glutathione + Organic halide -> Hydrogen halide + R-S-Glutathione in the cytoplasm. glutathione transferase (EC 2.5.1.18), encoded by (MA-213-105) or (MA-334-391) or (MA-184-358).
- H+ + NADPH + oxidized glutathione;glutathione disulfide -> NADP+ + 2 glutathione in the cytoplasm. glutathione-disulfide reductase (EC 1.8.1.7), encoded by MA-067-65.
- hydrogen peroxide + 2 glutathione -> 2 H2O + oxidized glutathione;glutathione disulfide in the cytoplasm. glutathione:hydrogen-peroxide oxidoreductase;Glutathione peroxidase (EC 1.11.1.9), encoded by (MA-120-42) or (MA-120-363).

Genes: MA-184-467, MA-139-158, MA-334-160, MA-184-358, MA-189-470, MA-190-4, MA-213-105, MA-334-391, MA-067-65, MA-120-42, MA-120-363